Path2Models BMID000000140448: Fatty acid degradation
Organism: Coriobacterium glomerans (strain ATCC 49209 / DSM 20642 / JCM 10262 / PW2)
1 reaction and 1 gene.
The model assigns no subsystems; reactions are grouped by the KEGG pathway of their KEGG reaction, so a group may be only a fragment of its pathway. Arrows are two-way because the pipeline did not curate directions.

- H(+) + NADH(2-) + acetoacetyl-CoA(4-) ⇌ (S)-3-hydroxybutanoyl-CoA(4-) + NAD(+) in the intracellular. (S)-3-Hydroxybutanoyl-CoA:NAD+ oxidoreductase (EC 1.1.1.157, 1.1.1.211, 1.1.1.35), encoded by Corgl_0593. KEGG R01975.